AGORA2 Staphylococcus aureus subsp aureus MRSA252: Glyoxylate and dicarboxylate metabolism
Organism: Staphylococcus aureus subsp aureus MRSA252
7 reactions and 9 genes.

- Formate + NAD+ → CO2 + NADH in the cytosol. Formate Dehydrogenase (EC 1.2.1.2), encoded by SAR_RS12525 or SAR_RS00875 or SAR_RS12365. Rhea 15988; KEGG R00519; MetaNetX MNXR99475.
- CO2 + glycolaldehyde → H+ + 3-hydroxypyruvate in the cytosol. Glycoaldehyde:CO2 ligase (EC 4.1.1.40), no gene assigned. MetaNetX MNXR3013.
- Oxidized ferredoxin + 2 L-glutamate ⇌ 2-Oxoglutarate + Reduced ferredoxin + L-glutamine in the cytosol. glu-L[c]:ferredoxin oxidoreductase (transaminating) (EC 1.4.7.1), encoded by SAR_RS13365. MetaNetX MNXR35431.
- glyoxylate + H2O + NAD+ → 2 H+ + NADH + oxalate(2-) in the cytosol. Glyoxylate Oxidase, encoded by SAR_RS11525 or SAR_RS10515. MetaNetX MNXR100304.
- glyoxylate + H+ + NADH → glycolate + NAD+ in the cytosol. Glycolate dehydrogenase (NAD) (EC 1.1.1.26), encoded by (SAR_RS12495 or SAR_RS04540) and (SAR_RS12495 or SAR_RS04540). MetaNetX MNXR2759.
- glyoxylate + H+ + NADPH → glycolate + NADP+ in the cytosol. Glycolate Dehydrogenase (NADP) (EC 1.1.1.79), encoded by (SAR_RS12495 or SAR_RS04540) and (SAR_RS04540 or SAR_RS12495). Rhea 10995; KEGG R00465; MetaNetX MNXR100332.
- 2-phosphonatoglycolate(3-) + H2O → glycolate + phosphate in the cytosol. Phosphoglycolate Phosphatase (EC 3.1.3.18), encoded by SAR_RS12580. MetaNetX MNXR4193.